Gut microbiome atlas model msp_1782: Phenylalanine, tyrosine and tryptophan biosynthesis
Organism: Prevotella melaninogenica (metagenomic species pangenome msp_1782)
10 reactions.
The model file names no subsystems; reactions are grouped by the subsystem or pathway that their identifiers have in BiGG, VMH, KEGG or MetaCyc, so a group may be only a fragment of its pathway.

reaction | equation | compartment | EC | gene rule | PMID
rxn01332: Phosphoenolpyruvate:D-erythrose-4-phosphate | H2O + Phosphoenolpyruvate + D-Erythrose4-phosphate -> Phosphate + H+ + DAHP | cytosol | 2.5.1.54, 4.1.2.15 | - | -
rxn02212: 2-Dehydro-3-deoxy-D-arabino-heptonate 7-phosphate phosphate-lyase | DAHP -> Phosphate + H+ + 5-Dehydroquinate | cytosol | 4.2.3.4, 4.6.1.3 | - | -
rxn02213: 3-Dehydroquinate hydro-lyase | 5-Dehydroquinate -> H2O + 3-Dehydroshikimate | cytosol | 4.2.1.10 | - | -
rxn01740: Shikimate:NADP+ 5-oxidoreductase | NADP + Shikimate <-> NADPH + H+ + 3-Dehydroshikimate | cytosol | 1.1.1.25, 1.1.1.282 | - | -
rxn01739: ATP:shikimate 3-phosphotransferase | ATP + Shikimate -> ADP + 3-phosphoshikimate | cytosol | 2.7.1.71 | - | -
rxn02476: Phosphoenolpyruvate:3-phosphoshikimate | Phosphoenolpyruvate + 3-phosphoshikimate <-> Phosphate + H+ + 5-O--1-Carboxyvinyl-3-phosphoshikimate | cytosol | 2.5.1.19 | - | -
rxn01255: 5-O-(1-Carboxyvinyl)-3-phosphoshikimate phosphate-lyase | 5-O--1-Carboxyvinyl-3-phosphoshikimate -> Phosphate + H+ + Chorismate | cytosol | 4.2.3.5 | - | -
rxn00726: Chorismate pyruvate-lyase (amino-accepting) | NH3 + Chorismate -> H2O + Pyruvate + H+ + Anthranilate | cytosol | 4.1.3.27 | - | -
rxn00727: Chorismate pyruvate-lyase (amino-accepting) | L-Glutamine + Chorismate -> Pyruvate + L-Glutamate + H+ + Anthranilate | cytosol | 4.1.3.27 | - | -
rxn01256: Chorismate pyruvatemutase | Chorismate -> Prephenate | cytosol | 5.4.99.5 | - | -